378_genome (pavan-kumar-s/community_modelling): pyrimidine ribonucleosides degradation
Organism: an organism or community that the file does not name
3 reactions.

- H+ + H2O + Cytidine => NH3 + Uridine in the cytosol. Cytidine aminohydrolase (EC 3.5.4.5, 3.5.4.14), no gene assigned.
- H+ + H2O + Deoxycytidine => NH3 + Deoxyuridine in the cytosol. Deoxycytidine aminohydrolase (EC 3.5.4.5, 3.5.4.14), no gene assigned.
- H+ + H2O + 5'-Deoxy-5-fluorocytidine => NH3 + Doxifluridine in the cytosol. 5'-deoxy-5-fluorocytidine aminohydrolase (EC 3.5.4.5, 3.5.4.14), no gene assigned.